Pathway: Metabolic pathways - Winkia neuii subsp. anitrata (part 2 of 4)
KEGG pathway wne01100
Organism: Winkia neuii subsp. anitrata (Prokaryotes > Bacteria > Actinomycetota > Winkia)
Projected from a reference pathway through KEGG orthologs, so not all of it need apply to this organism.
Only part of this genome's gene assignments is listed here.

[Methionine biosynthesis, aspartate => homoserine => methionine (module M00017, partly present)]
7) O-Phospho-L-homoserine <=> L-Cystathionine. Reaction R13363.
8) L-Cystathionine <=> L-Homocysteine. L-Cystathionine + H2O <=> L-Homocysteine + Ammonia + Pyruvate (R01286, EC 4.4.1.13). Catalysed by cysteine-S-conjugate beta-lyase: PIG85_06940, PIG85_08925.
9) L-Homocysteine <=> L-Methionine. 5-Methyltetrahydropteroyltri-L-glutamate + L-Homocysteine <=> Tetrahydropteroyltri-L-glutamate + L-Methionine (R04405, EC 2.1.1.14). Catalysed by 5-methyltetrahydropteroyltriglutamate--homocysteine methyltransferase: PIG85_07255, metE (PIG85_09910).

[C5 isoprenoid biosynthesis, non-mevalonate pathway (module M00096, partly present)]
1) D-Glyceraldehyde 3-phosphate + Pyruvate <=> 1-Deoxy-D-xylulose 5-phosphate. Pyruvate + D-Glyceraldehyde 3-phosphate <=> 1-Deoxy-D-xylulose 5-phosphate + CO2 (R05636, EC 2.2.1.7). Catalysed by 1-deoxy-D-xylulose-5-phosphate synthase: dxs (PIG85_05415).
2) 1-Deoxy-D-xylulose 5-phosphate <=> 2-C-Methyl-D-erythritol 4-phosphate. 2-C-Methyl-D-erythritol 4-phosphate + NADP+ <=> 1-Deoxy-D-xylulose 5-phosphate + NADPH + H+ (R05688, EC 1.1.1.267). Catalysed by 1-deoxy-D-xylulose-5-phosphate reductoisomerase: dxr (PIG85_04670).
3) 2-C-Methyl-D-erythritol 4-phosphate <=> 4-(Cytidine 5'-diphospho)-2-C-methyl-D-erythritol. 2-C-Methyl-D-erythritol 4-phosphate + CTP <=> 4-(Cytidine 5'-diphospho)-2-C-methyl-D-erythritol + Diphosphate (R05633, EC 2.7.7.60). Catalysed by 2-C-methyl-D-erythritol 4-phosphate cytidylyltransferase: ispD (PIG85_00680).
4) 4-(Cytidine 5'-diphospho)-2-C-methyl-D-erythritol <=> 2-Phospho-4-(cytidine 5'-diphospho)-2-C-methyl-D-erythritol. 4-(Cytidine 5'-diphospho)-2-C-methyl-D-erythritol + ATP <=> 2-Phospho-4-(cytidine 5'-diphospho)-2-C-methyl-D-erythritol + ADP (R05634, EC 2.7.1.148). Catalysed by 4-diphosphocytidyl-2-C-methyl-D-erythritol kinase: PIG85_08165.
5) 2-Phospho-4-(cytidine 5'-diphospho)-2-C-methyl-D-erythritol <=> 2-C-Methyl-D-erythritol 2,4-cyclodiphosphate. 2-Phospho-4-(cytidine 5'-diphospho)-2-C-methyl-D-erythritol <=> 2-C-Methyl-D-erythritol 2,4-cyclodiphosphate + CMP (R05637, EC 4.6.1.12). Catalysed by 2-C-methyl-D-erythritol 2,4-cyclodiphosphate synthase: ispF (PIG85_00695).
6) 2-C-Methyl-D-erythritol 2,4-cyclodiphosphate <=> 1-Hydroxy-2-methyl-2-butenyl 4-diphosphate. 2-C-Methyl-D-erythritol 2,4-cyclodiphosphate + 2 Reduced ferredoxin <=> 1-Hydroxy-2-methyl-2-butenyl 4-diphosphate + H2O + 2 Oxidized ferredoxin (R08689, EC 1.17.7.1). Catalysed by (E)-4-hydroxy-3-methylbut-2-enyl-diphosphate synthase: ispG (PIG85_04680). Alternatively: 1-Hydroxy-2-methyl-2-butenyl 4-diphosphate + H2O + Oxidized flavodoxin <=> 2-C-Methyl-D-erythritol 2,4-cyclodiphosphate + Reduced flavodoxin (R10859, EC 1.17.7.3). Catalysed by (E)-4-hydroxy-3-methylbut-2-enyl-diphosphate synthase: ispG.
7) 1-Hydroxy-2-methyl-2-butenyl 4-diphosphate <=> Isopentenyl diphosphate. 1-Hydroxy-2-methyl-2-butenyl 4-diphosphate + 2 Reduced ferredoxin + 2 H+ <=> Isopentenyl diphosphate + 2 Oxidized ferredoxin + H2O (R05884, EC 1.17.7.4). Catalysed by 4-hydroxy-3-methylbut-2-en-1-yl diphosphate reductase: PIG85_07975.
8) Isopentenyl diphosphate <=> Dimethylallyl diphosphate. Reaction R01123.

[Tryptophan biosynthesis, chorismate => tryptophan (module M00023, partly present)]
1) Chorismate <=> Anthranilate. Chorismate + Ammonia <=> Anthranilate + Pyruvate + H2O (R00985, EC 4.1.3.27). Catalysed by anthranilate synthase component I: PIG85_05155. Alternatively: Chorismate + L-Glutamine <=> Anthranilate + Pyruvate + L-Glutamate (R00986, EC 4.1.3.27). Catalysed by anthranilate synthase component I: PIG85_05155.
2) Anthranilate <=> N-(5-Phospho-D-ribosyl)anthranilate. N-(5-Phospho-D-ribosyl)anthranilate + Diphosphate <=> Anthranilate + 5-Phospho-alpha-D-ribose 1-diphosphate (R01073, EC 2.4.2.18). Catalysed by anthranilate phosphoribosyltransferase: trpD (PIG85_05280).
3) N-(5-Phospho-D-ribosyl)anthranilate <=> 1-(2-Carboxyphenylamino)-1-deoxy-D-ribulose 5-phosphate (R03509, EC 5.3.1.24). Catalysed by phosphoribosyl isomerase A: PIG85_06355.
4) 1-(2-Carboxyphenylamino)-1-deoxy-D-ribulose 5-phosphate <=> Indoleglycerol phosphate. 1-(2-Carboxyphenylamino)-1-deoxy-D-ribulose 5-phosphate <=> Indoleglycerol phosphate + CO2 + H2O (R03508, EC 4.1.1.48). Catalysed by indole-3-glycerol phosphate synthase: trpC (PIG85_05160).
5) Indoleglycerol phosphate <=> L-Tryptophan. L-Serine + Indoleglycerol phosphate <=> L-Tryptophan + D-Glyceraldehyde 3-phosphate + H2O (R02722, EC 4.2.1.20). Catalysed by tryptophan synthase alpha chain: trpA (PIG85_05170); tryptophan synthase beta chain: trpB (PIG85_05165).

[De novo pyrimidine biosynthesis, glutamine (+ PRPP) => UMP (module M00051, partly present)]
1) L-Glutamine <=> Carbamoyl phosphate. 2 ATP + L-Glutamine + HCO3- + H2O <=> 2 ADP + Orthophosphate + L-Glutamate + Carbamoyl phosphate (R00575, EC 6.3.5.5). Catalysed by carbamoyl-phosphate synthase large subunit: carB (PIG85_05560); carbamoyl-phosphate synthase small subunit: carA (PIG85_05565).
2) Carbamoyl phosphate <=> N-Carbamoyl-L-aspartate. Carbamoyl phosphate + L-Aspartate <=> Orthophosphate + N-Carbamoyl-L-aspartate (R01397, EC 2.1.3.2). Catalysed by aspartate carbamoyltransferase catalytic subunit: PIG85_05575.
3) N-Carbamoyl-L-aspartate <=> (S)-Dihydroorotate. (S)-Dihydroorotate + H2O <=> N-Carbamoyl-L-aspartate (R01993, EC 3.5.2.3). Catalysed by dihydroorotase: PIG85_05570.
4) (S)-Dihydroorotate <=> Orotate. (S)-Dihydroorotate + Quinone <=> Orotate + Hydroquinone (R01868, EC 1.3.5.2). Catalysed by dihydroorotate dehydrogenase: PIG85_05240.
5) Orotate + 5-Phospho-alpha-D-ribose 1-diphosphate <=> Orotidine 5'-phosphate. Orotidine 5'-phosphate + Diphosphate <=> Orotate + 5-Phospho-alpha-D-ribose 1-diphosphate (R01870, EC 2.4.2.10). Catalysed by orotate phosphoribosyltransferase: pyrE (PIG85_02100).
6) Orotidine 5'-phosphate <=> UMP. Orotidine 5'-phosphate <=> UMP + CO2 (R00965, EC 4.1.1.23). Catalysed by orotidine-5'-phosphate decarboxylase: pyrF (PIG85_05555).

[Heme biosynthesis, plants and bacteria, glutamate => heme (module M00121, partly present)]
1) L-Glutamate <=> L-Glutamyl-tRNA(Glu). tRNA(Glu) + L-Glutamate + ATP <=> L-Glutamyl-tRNA(Glu) + Diphosphate + AMP (R05578, EC 6.1.1.17). Catalysed by glutamyl-tRNA synthetase: gluQRS (PIG85_01105), gltX (PIG85_07205).
2) L-Glutamyl-tRNA(Glu) <=> (S)-4-Amino-5-oxopentanoate. Reaction R04109.
3) (S)-4-Amino-5-oxopentanoate <=> 5-Aminolevulinate. 5-Aminolevulinate <=> (S)-4-Amino-5-oxopentanoate (R02272, EC 5.4.3.8). Catalysed by glutamate-1-semialdehyde 2,1-aminomutase: PIG85_04955, PIG85_10390.
4) 5-Aminolevulinate <=> Porphobilinogen. 2 5-Aminolevulinate <=> Porphobilinogen + 2 H2O (R00036, EC 4.2.1.24). Catalysed by porphobilinogen synthase: hemB (PIG85_10365).
5) Porphobilinogen <=> Hydroxymethylbilane. 4 Porphobilinogen + H2O <=> Hydroxymethylbilane + 4 Ammonia (R00084, EC 2.5.1.61). Catalysed by hydroxymethylbilane synthase: hemC (PIG85_10350).
6) Hydroxymethylbilane <=> Uroporphyrinogen III. Reaction R03165.
7) Uroporphyrinogen III <=> Coproporphyrinogen III. Uroporphyrinogen III <=> Coproporphyrinogen III + 4 CO2 (R03197, EC 4.1.1.37). Catalysed by uroporphyrinogen decarboxylase: hemE (PIG85_10340).
8) Coproporphyrinogen III <=> Protoporphyrinogen IX. Reaction R03220 or R06895.
9) Protoporphyrinogen IX <=> Protoporphyrin. Reaction R03222 or R09489 or R12605.
10) Protoporphyrin <=> Heme. Protoporphyrin + Fe2+ <=> Heme + 2 H+ (R00310, EC 4.98.1.1). Catalysed by protoporphyrin/coproporphyrin ferrochelatase: hemH (PIG85_10330).

[Heme biosynthesis, bacteria, glutamyl-tRNA => coproporphyrin III => heme (module M00926, partly present)]
1) L-Glutamyl-tRNA(Glu) <=> (S)-4-Amino-5-oxopentanoate. Reaction R04109.
2) (S)-4-Amino-5-oxopentanoate <=> 5-Aminolevulinate. Reaction R02272 (PIG85_04955, PIG85_10390), as in step 3 of module M00121.
3) 5-Aminolevulinate <=> Porphobilinogen. Reaction R00036 (hemB), as in step 4 of module M00121.
4) Porphobilinogen <=> Hydroxymethylbilane. Reaction R00084 (hemC), as in step 5 of module M00121.
5) Hydroxymethylbilane <=> Uroporphyrinogen III. Reaction R03165.
6) Uroporphyrinogen III <=> Coproporphyrinogen III. Reaction R03197 (hemE), as in step 7 of module M00121.
7) Coproporphyrinogen III <=> Coproporphyrin III. Reaction R04178.
8) Coproporphyrin III <=> Fe-coproporphyrin III. Fe-coproporphyrin III + 2 H+ <=> Coproporphyrin III + Fe2+ (R11329, EC 4.99.1.9). Catalysed by protoporphyrin/coproporphyrin ferrochelatase: hemH.
9) Fe-coproporphyrin III <=> Heme. Fe-coproporphyrin III + 2 Hydrogen peroxide <=> Heme + 2 CO2 + 4 H2O (R11522, EC 1.3.98.5). Catalysed by hydrogen peroxide-dependent heme synthase: PIG85_10325.

[Shikimate pathway, phosphoenolpyruvate + erythrose-4P => chorismate (module M00022, partly present)]
1) Phosphoenolpyruvate + D-Erythrose 4-phosphate <=> 2-Dehydro-3-deoxy-D-arabino-heptonate 7-phosphate. Phosphoenolpyruvate + D-Erythrose 4-phosphate + H2O <=> 2-Dehydro-3-deoxy-D-arabino-heptonate 7-phosphate + Orthophosphate (R01826, EC 2.5.1.54). Catalysed by 3-deoxy-7-phosphoheptulonate synthase: PIG85_05305.
2) 2-Dehydro-3-deoxy-D-arabino-heptonate 7-phosphate <=> 3-Dehydroquinate. 2-Dehydro-3-deoxy-D-arabino-heptonate 7-phosphate <=> 3-Dehydroquinate + Orthophosphate (R03083, EC 4.2.3.4). Catalysed by shikimate kinase / 3-dehydroquinate synthase: aroB (PIG85_05600).
3) 3-Dehydroquinate <=> 3-Dehydroshikimate. Reaction R03084.
4) 3-Dehydroshikimate <=> Shikimate. Reaction R02413.
5) Shikimate <=> Shikimate 3-phosphate. ATP + Shikimate <=> ADP + Shikimate 3-phosphate (R02412, EC 2.7.1.71). Catalysed by shikimate kinase / 3-dehydroquinate synthase: aroB.
6) Shikimate 3-phosphate <=> 5-O-(1-Carboxyvinyl)-3-phosphoshikimate. Phosphoenolpyruvate + Shikimate 3-phosphate <=> Orthophosphate + 5-O-(1-Carboxyvinyl)-3-phosphoshikimate (R03460, EC 2.5.1.19). Catalysed by 3-phosphoshikimate 1-carboxyvinyltransferase: aroA (PIG85_03755).
7) 5-O-(1-Carboxyvinyl)-3-phosphoshikimate <=> Chorismate. 5-O-(1-Carboxyvinyl)-3-phosphoshikimate <=> Chorismate + Orthophosphate (R01714, EC 4.2.3.5). Catalysed by chorismate synthase: aroC (PIG85_05605).

[Citrate cycle, second carbon oxidation, 2-oxoglutarate => oxaloacetate (module M00011, partly present)]
1) 2-Oxoglutarate + Enzyme N6-(lipoyl)lysine => [Dihydrolipoyllysine-residue succinyltransferase] S-succinyldihydrolipoyllysine. 2-Oxoglutarate + Thiamin diphosphate <=> 3-Carboxy-1-hydroxypropyl-ThPP + CO2 (R00621, EC 1.2.4.2). Catalysed by multifunctional 2-oxoglutarate metabolism enzyme: PIG85_03785. Then: 3-Carboxy-1-hydroxypropyl-ThPP + Enzyme N6-(lipoyl)lysine <=> [Dihydrolipoyllysine-residue succinyltransferase] S-succinyldihydrolipoyllysine + Thiamin diphosphate (R03316, EC 1.2.4.2). Catalysed by multifunctional 2-oxoglutarate metabolism enzyme: PIG85_03785. Alternatively: 2-Oxoglutarate + Enzyme N6-(lipoyl)lysine <=> [Dihydrolipoyllysine-residue succinyltransferase] S-succinyldihydrolipoyllysine + CO2 (R01700, EC 1.2.4.2). Catalysed by multifunctional 2-oxoglutarate metabolism enzyme: PIG85_03785.
2) [Dihydrolipoyllysine-residue succinyltransferase] S-succinyldihydrolipoyllysine => Succinyl-CoA + Enzyme N6-(dihydrolipoyl)lysine. Succinyl-CoA + Enzyme N6-(dihydrolipoyl)lysine <=> CoA + [Dihydrolipoyllysine-residue succinyltransferase] S-succinyldihydrolipoyllysine (R02570, EC 2.3.1.61). Catalysed by multifunctional 2-oxoglutarate metabolism enzyme: PIG85_03785.
3) Enzyme N6-(dihydrolipoyl)lysine <=> Enzyme N6-(lipoyl)lysine. Enzyme N6-(dihydrolipoyl)lysine + NAD+ <=> Enzyme N6-(lipoyl)lysine + NADH + H+ (R07618, EC 1.8.1.4). Catalysed by dihydrolipoyl dehydrogenase: lpdA (PIG85_05050).
4) Succinyl-CoA <=> Succinate. ATP + Succinate + CoA <=> ADP + Orthophosphate + Succinyl-CoA (R00405, EC 6.2.1.5). Catalysed by succinyl-CoA synthetase alpha subunit: sucD (PIG85_02550); succinyl-CoA synthetase beta subunit: sucC (PIG85_02545).
5) Succinate <=> Fumarate. Quinone + Succinate <=> Hydroquinone + Fumarate (R02164, EC 1.3.5.1). Catalysed by succinate dehydrogenase flavoprotein subunit: PIG85_03225; succinate dehydrogenase iron-sulfur subunit: PIG85_03230.
6) Fumarate <=> (S)-Malate. (S)-Malate <=> Fumarate + H2O (R01082, EC 4.2.1.2). Catalysed by fumarate hydratase, class II: PIG85_03615.
7) (S)-Malate <=> Oxaloacetate. (S)-Malate + NAD+ <=> Oxaloacetate + NADH + H+ (R00342, EC 1.1.1.37). Catalysed by malate dehydrogenase: PIG85_03290.

[Menaquinone biosynthesis, chorismate (+ polyprenyl-PP) => menaquinol (module M00116, partly present)]
1) Chorismate <=> Isochorismate. Reaction R01717.
2) Isochorismate <=> 2-Succinyl-5-enolpyruvyl-6-hydroxy-3-cyclohexene-1-carboxylate. Reaction R08165.
3) 2-Succinyl-5-enolpyruvyl-6-hydroxy-3-cyclohexene-1-carboxylate <=> (1R,6R)-6-Hydroxy-2-succinylcyclohexa-2,4-diene-1-carboxylate. Reaction R08166.
4) (1R,6R)-6-Hydroxy-2-succinylcyclohexa-2,4-diene-1-carboxylate <=> 2-Succinylbenzoate. 2-Succinylbenzoate + H2O <=> (1R,6R)-6-Hydroxy-2-succinylcyclohexa-2,4-diene-1-carboxylate (R04031, EC 4.2.1.113). Catalysed by o-succinylbenzoate synthase: PIG85_08395.
5) 2-Succinylbenzoate <=> 2-Succinylbenzoyl-CoA. ATP + 2-Succinylbenzoate + CoA <=> AMP + Diphosphate + 2-Succinylbenzoyl-CoA (R04030, EC 6.2.1.26). Catalysed by o-succinylbenzoate---CoA ligase: PIG85_08415.
6) 2-Succinylbenzoyl-CoA <=> 1,4-Dihydroxy-2-naphthoyl-CoA. 2-Succinylbenzoyl-CoA <=> 1,4-Dihydroxy-2-naphthoyl-CoA + H2O (R07263, EC 4.1.3.36). Catalysed by naphthoate synthase: PIG85_08405.
7) 1,4-Dihydroxy-2-naphthoyl-CoA <=> 1,4-Dihydroxy-2-naphthoate. Reaction R07262.
8) 1,4-Dihydroxy-2-naphthoate + all-trans-Polyprenyl diphosphate <=> Demethylmenaquinol. all-trans-Polyprenyl diphosphate + 1,4-Dihydroxy-2-naphthoate <=> Demethylmenaquinol + Diphosphate + CO2 (R10757, EC 2.5.1.74). Catalysed by 1,4-dihydroxy-2-naphthoate polyprenyltransferase: PIG85_08420.
9) Demethylmenaquinol <=> Menaquinol. Demethylmenaquinol + S-Adenosyl-L-methionine <=> Menaquinol + S-Adenosyl-L-homocysteine (R09736, EC 2.1.1.163). Catalysed by demethylmenaquinone methyltransferase / 2-methoxy-6-polyprenyl-1,4-benzoquinol methylase: PIG85_08375.

[Pyrimidine deoxyribonucleotide biosynthesis, UDP => dTTP (module M00938, partly present)]
1) UDP <=> dUDP. Reaction R02018 (nrdE, nrdF), as in step 7 of module M00053.
2) dUDP <=> dUTP. Reaction R02331 (ndk), as in step 8 of module M00053.
3) dUTP <=> dUMP. Reaction R02100.
4) dUMP <=> dTMP. dUMP + 5,10-Methylenetetrahydrofolate <=> Dihydrofolate + dTMP (R02101, EC 2.1.1.45). Catalysed by thymidylate synthase: PIG85_07360.
5) dTMP <=> dTDP. ATP + dTMP <=> ADP + dTDP (R02094, EC 2.7.4.9). Catalysed by dTMP kinase: tmk (PIG85_03830).
6) dTDP <=> dTTP. ATP + dTDP <=> ADP + dTTP (R02093, EC 2.7.4.6). Catalysed by nucleoside-diphosphate kinase: ndk.

[UDP-MurNAc biosynthesis, Fru-6P => UDP-MurNAc (module M00995, partly present)]
1) D-Fructose 6-phosphate <=> D-Glucosamine 6-phosphate. L-Glutamine + D-Fructose 6-phosphate <=> L-Glutamate + D-Glucosamine 6-phosphate (R00768, EC 2.6.1.16). Catalysed by glutamine---fructose-6-phosphate transaminase (isomerizing): glmS (PIG85_03190).
2) D-Glucosamine 6-phosphate <=> alpha-D-Glucosamine 1-phosphate. alpha-D-Glucosamine 1-phosphate <=> D-Glucosamine 6-phosphate (R02060, EC 5.4.2.10). Catalysed by phosphoglucosamine mutase: glmM (PIG85_03180).
3) alpha-D-Glucosamine 1-phosphate <=> N-Acetyl-alpha-D-glucosamine 1-phosphate. Reaction R05332.
4) N-Acetyl-alpha-D-glucosamine 1-phosphate <=> UDP-N-acetyl-alpha-D-glucosamine. Reaction R00416.
5) UDP-N-acetyl-alpha-D-glucosamine <=> UDP-N-acetyl-3-(1-carboxyvinyl)-D-glucosamine. Phosphoenolpyruvate + UDP-N-acetyl-alpha-D-glucosamine <=> UDP-N-acetyl-3-(1-carboxyvinyl)-D-glucosamine + Orthophosphate (R00660, EC 2.5.1.7). Catalysed by UDP-N-acetylglucosamine 1-carboxyvinyltransferase: murA (PIG85_07110).
6) UDP-N-acetyl-3-(1-carboxyvinyl)-D-glucosamine <=> UDP-N-acetylmuramate. UDP-N-acetylmuramate + NAD+ <=> UDP-N-acetyl-3-(1-carboxyvinyl)-D-glucosamine + NADH + H+ (R03191, EC 1.3.1.98). Catalysed by UDP-N-acetylmuramate dehydrogenase: PIG85_08245. Alternatively: UDP-N-acetylmuramate + NADP+ <=> UDP-N-acetyl-3-(1-carboxyvinyl)-D-glucosamine + NADPH + H+ (R03192, EC 1.3.1.98). Catalysed by UDP-N-acetylmuramate dehydrogenase: PIG85_08245.

[Trehalose biosynthesis, D-glucose-1P => trehalose (module M00565, partly present)]
1) D-Glucose 1-phosphate <=> ADP-glucose. ATP + D-Glucose 1-phosphate <=> Diphosphate + ADP-glucose (R00948, EC 2.7.7.27). Catalysed by glucose-1-phosphate adenylyltransferase: glgC (PIG85_04975).
2) ADP-glucose <=> Amylose. Reaction R02421.
3) Amylose <=> Starch (R02110, EC 2.4.1.18). Catalysed by 1,4-alpha-glucan branching enzyme: glgB (PIG85_04250).
4) Starch <=> Maltodextrin. Starch + n H2O <=> (n+1) Maltodextrin (R11261, EC 3.2.1.68). Catalysed by isoamylase: glgX (PIG85_04275), glgX (PIG85_05860).
5) Maltodextrin <=> 1-alpha-D-[(1->4)-alpha-D-Glucosyl](n-1)-alpha-D-glucopyranoside. Reaction R01824.
6) 1-alpha-D-[(1->4)-alpha-D-Glucosyl](n-1)-alpha-D-glucopyranoside <=> alpha,alpha-Trehalose. 1-alpha-D-[(1->4)-alpha-D-Glucosyl](n-1)-alpha-D-glucopyranoside + H2O <=> alpha,alpha-Trehalose + Maltodextrin (R11256, EC 3.2.1.141). Catalysed by maltooligosyltrehalose trehalohydrolase: treZ (PIG85_05870).

[Adenine ribonucleotide degradation, AMP => Urate (module M00958, partly present)]
1) AMP <=> IMP. Reaction R00181.
2) IMP <=> Inosine. IMP + H2O <=> Inosine + Orthophosphate (R01126, EC 3.1.3.5). Catalysed by 5'-nucleotidase: PIG85_01555.
3) From the substrate of step 1: AMP <=> Adenosine. AMP + H2O <=> Adenosine + Orthophosphate (R00183, EC 3.1.3.5). Catalysed by 5'-nucleotidase: PIG85_01555.
4) Adenosine <=> Inosine. Adenosine + H2O <=> Inosine + Ammonia (R01560, EC 3.5.4.4). Catalysed by purine-nucleoside/S-methyl-5'-thioadenosine phosphorylase / adenosine deaminase: pgeF (PIG85_06435).
5) Inosine <=> Hypoxanthine. Inosine + Orthophosphate <=> Hypoxanthine + alpha-D-Ribose 1-phosphate (R01863, EC 2.4.2.1). Catalysed by purine-nucleoside phosphorylase: deoD (PIG85_10005); purine-nucleoside/S-methyl-5'-thioadenosine phosphorylase / adenosine deaminase: pgeF.
6) Hypoxanthine <=> Xanthine. Reaction R01768 or R01769.
7) Xanthine <=> Urate. Reaction R02103 or R02107.

[Ornithine-ammonia cycle (module M00978, partly present)]
1) Ammonia <=> L-Glutamine. ATP + L-Glutamate + Ammonia <=> ADP + Orthophosphate + L-Glutamine (R00253, EC 6.3.1.2). Catalysed by glutamine synthetase: PIG85_05000, glnA (PIG85_06085).
2) L-Glutamine <=> Carbamoyl phosphate. Reaction R00575 (carB, carA), as in step 1 of module M00051.
3) Carbamoyl phosphate <=> L-Citrulline. Reaction R01398.
4) L-Citrulline <=> N-(L-Arginino)succinate. ATP + L-Citrulline + L-Aspartate <=> AMP + Diphosphate + N-(L-Arginino)succinate (R01954, EC 6.3.4.5). Catalysed by argininosuccinate synthase: PIG85_04790.
5) N-(L-Arginino)succinate <=> L-Arginine. N-(L-Arginino)succinate <=> Fumarate + L-Arginine (R01086, EC 4.3.2.1). Catalysed by argininosuccinate lyase: argH (PIG85_04795).
6) L-Arginine <=> CO2 + Ammonia. Reaction R13308.

[Phenylalanine biosynthesis, chorismate => phenylpyruvate => phenylalanine (module M00024, partly present)]
1) Chorismate <=> Prephenate (R01715, EC 5.4.99.5). Catalysed by chorismate mutase: PIG85_06915.
2) Prephenate <=> Phenylpyruvate. Prephenate <=> Phenylpyruvate + H2O + CO2 (R01373, EC 4.2.1.51). Catalysed by prephenate dehydratase: pheA (PIG85_09255).
3) Phenylpyruvate <=> L-Phenylalanine. L-Phenylalanine + 2-Oxoglutarate <=> Phenylpyruvate + L-Glutamate (R00694, EC 2.6.1.1, 2.6.1.9). Catalysed by aspartate aminotransferase: PIG85_08220; histidinol-phosphate aminotransferase: hisC (PIG85_04720).

[Tyrosine biosynthesis, chorismate => HPP => tyrosine (module M00025, partly present)]
1) Chorismate <=> Prephenate. Reaction R01715 (PIG85_06915), as in step 1 of module M00024.
2) Prephenate <=> 3-(4-Hydroxyphenyl)pyruvate. Prephenate + NAD+ <=> 3-(4-Hydroxyphenyl)pyruvate + CO2 + NADH + H+ (R01728, EC 1.3.1.12). Catalysed by prephenate dehydrogenase: PIG85_05985.
3) 3-(4-Hydroxyphenyl)pyruvate <=> L-Tyrosine. L-Tyrosine + 2-Oxoglutarate <=> 3-(4-Hydroxyphenyl)pyruvate + L-Glutamate (R00734, EC 2.6.1.1, 2.6.1.9). Catalysed by aspartate aminotransferase: PIG85_08220; histidinol-phosphate aminotransferase: hisC.

[GABA (gamma-Aminobutyrate) shunt (module M00027, partly present)]
1) L-Glutamate <=> 4-Aminobutanoate. Reaction R00261.
2) 4-Aminobutanoate <=> Succinate semialdehyde. 4-Aminobutanoate + 2-Oxoglutarate <=> Succinate semialdehyde + L-Glutamate (R01648, EC 2.6.1.19). Catalysed by 4-aminobutyrate aminotransferase / (S)-3-amino-2-methylpropionate transaminase / 5-aminovalerate transaminase: gabT (PIG85_04930).
3) Succinate semialdehyde <=> Succinate. Succinate semialdehyde + NAD+ + H2O <=> Succinate + NADH + H+ (R00713, EC 1.2.1.16). Catalysed by succinate-semialdehyde dehydrogenase / glutarate-semialdehyde dehydrogenase: PIG85_04940, PIG85_07390. Alternatively: Succinate semialdehyde + NADP+ + H2O <=> Succinate + NADPH + H+ (R00714, EC 1.2.1.16, 1.2.1.79). Catalysed by succinate-semialdehyde dehydrogenase / glutarate-semialdehyde dehydrogenase: PIG85_04940, PIG85_07390.

[Pyrimidine ribonucleotide biosynthesis, UMP => UDP/UTP,CDP/CTP (module M00052, partly present)]
1) UMP <=> UDP. ATP + UMP <=> ADP + UDP (R00158, EC 2.7.4.22). Catalysed by uridylate kinase: pyrH (PIG85_04645).
2) UDP <=> UTP. ATP + UDP <=> ADP + UTP (R00156, EC 2.7.4.6). Catalysed by nucleoside-diphosphate kinase: ndk.
3) UTP <=> CTP. Reaction R00571 or R00573.
4) CTP <=> CDP. ATP + CDP <=> ADP + CTP (R00570, EC 2.7.4.6). Catalysed by nucleoside-diphosphate kinase: ndk.

[C1-unit interconversion, prokaryotes (module M00140, partly present)]
1) Tetrahydrofolate <=> 5,10-Methylenetetrahydrofolate. 5,10-Methylenetetrahydrofolate + Glycine + H2O <=> Tetrahydrofolate + L-Serine (R00945, EC 2.1.2.1). Catalysed by glycine hydroxymethyltransferase: PIG85_03315.
2) 5,10-Methylenetetrahydrofolate <=> 5,10-Methenyltetrahydrofolate. 5,10-Methylenetetrahydrofolate + NADP+ <=> 5,10-Methenyltetrahydrofolate + NADPH (R01220, EC 1.5.1.5). Catalysed by methylenetetrahydrofolate dehydrogenase (NADP+) / methenyltetrahydrofolate cyclohydrolase: PIG85_03320.
3) 5,10-Methenyltetrahydrofolate <=> 10-Formyltetrahydrofolate. 5,10-Methenyltetrahydrofolate + H2O <=> 10-Formyltetrahydrofolate + H+ (R01655, EC 3.5.4.9). Catalysed by methylenetetrahydrofolate dehydrogenase (NADP+) / methenyltetrahydrofolate cyclohydrolase: PIG85_03320.
4) 10-Formyltetrahydrofolate <=> Tetrahydrofolate. Reaction R00943.

[Isoleucine biosynthesis, pyruvate => 2-oxobutanoate (module M00535, partly present)]
1) Pyruvate <=> (R)-2-Methylmalate. Reaction R07399.
2) (R)-2-Methylmalate <=> 2-Methylmaleate. (R)-2-Methylmalate <=> 2-Methylmaleate + H2O (R03896, EC 4.2.1.35). Catalysed by 3-isopropylmalate/(R)-2-methylmalate dehydratase large subunit: leuC; 3-isopropylmalate/(R)-2-methylmalate dehydratase small subunit: leuD.
3) 2-Methylmaleate <=> D-erythro-3-Methylmalate. 2-Methylmaleate + H2O <=> D-erythro-3-Methylmalate (R03898, EC 4.2.1.35). Catalysed by 3-isopropylmalate/(R)-2-methylmalate dehydratase large subunit: leuC; 3-isopropylmalate/(R)-2-methylmalate dehydratase small subunit: leuD.
4) D-erythro-3-Methylmalate <=> 2-Oxobutanoate. 2-Oxobutanoate + CO2 + NADH + H+ <=> D-erythro-3-Methylmalate + NAD+ (R00994, EC 1.1.1.85). Catalysed by 3-isopropylmalate dehydrogenase: PIG85_07265.

[Serine biosynthesis, glycerate-3P => serine (module M00020, partly present)]
1) 3-Phospho-D-glycerate <=> 3-Phosphonooxypyruvate. 3-Phospho-D-glycerate + NAD+ <=> 3-Phosphonooxypyruvate + NADH + H+ (R01513, EC 1.1.1.95). Catalysed by D-3-phosphoglycerate dehydrogenase / 2-oxoglutarate reductase: serA (PIG85_06520).
2) 3-Phosphonooxypyruvate <=> O-Phospho-L-serine. O-Phospho-L-serine + 2-Oxoglutarate <=> 3-Phosphonooxypyruvate + L-Glutamate (R04173, EC 2.6.1.52). Catalysed by phosphoserine aminotransferase: PIG85_02270.
3) O-Phospho-L-serine <=> L-Serine. Reaction R00582.

[Methionine degradation (module M00035, partly present)]
1) L-Methionine <=> S-Adenosyl-L-methionine. Orthophosphate + Diphosphate + S-Adenosyl-L-methionine <=> ATP + L-Methionine + H2O (R00177, EC 2.5.1.6). Catalysed by S-adenosylmethionine synthetase: metK (PIG85_05530), metK (PIG85_09445).
2) S-Adenosyl-L-methionine <=> S-Adenosyl-L-homocysteine. S-Adenosyl-L-methionine + DNA cytosine <=> S-Adenosyl-L-homocysteine + 5-Methylcytosine in DNA (R04858, EC 2.1.1.37). Catalysed by DNA (cytosine-5)-methyltransferase 1: PIG85_09435.
3) S-Adenosyl-L-homocysteine <=> L-Homocysteine. Reaction R00192.
4) L-Serine + L-Homocysteine <=> L-Cystathionine. Reaction R01290.

[Proline biosynthesis, glutamate => proline (module M00015, partly present)]
1) L-Glutamate <=> L-Glutamyl 5-phosphate. ATP + L-Glutamate <=> ADP + L-Glutamyl 5-phosphate (R00239, EC 2.7.2.11). Catalysed by glutamate 5-kinase: proB (PIG85_06195).
2) L-Glutamyl 5-phosphate <=> L-Glutamate 5-semialdehyde. L-Glutamate 5-semialdehyde + Orthophosphate + NADP+ <=> L-Glutamyl 5-phosphate + NADPH + H+ (R03313, EC 1.2.1.41). Catalysed by glutamate-5-semialdehyde dehydrogenase: PIG85_06190.
3) L-Glutamate 5-semialdehyde <=> (S)-1-Pyrroline-5-carboxylate. L-Glutamate 5-semialdehyde <=> (S)-1-Pyrroline-5-carboxylate + H2O (R03314). Non-enzymatic.
4) (S)-1-Pyrroline-5-carboxylate <=> L-Proline. Reaction R01251.

[Glycogen degradation, glycogen => glucose-6P (module M00855, partly present)]
1) Starch <=> D-Glucose 1-phosphate. Starch + Orthophosphate <=> Amylose + D-Glucose 1-phosphate (R02111, EC 2.4.1.1). Catalysed by glycogen phosphorylase: PIG85_06865; 4-alpha-glucanotransferase: malQ (PIG85_07040).
2) D-Glucose 1-phosphate <=> D-Glucose 6-phosphate (R08639, EC 5.4.2.2). Catalysed by phosphoglucomutase: pgm.

[Guanine ribonucleotide degradation, GMP => Urate (module M00959, partly present)]
1) GMP <=> Guanosine. GMP + H2O <=> Guanosine + Orthophosphate (R01227, EC 3.1.3.5). Catalysed by 5'-nucleotidase: PIG85_01555.
2) Guanosine <=> Guanine. Guanosine + Orthophosphate <=> Guanine + alpha-D-Ribose 1-phosphate (R02147, EC 2.4.2.1). Catalysed by purine-nucleoside phosphorylase: deoD; purine-nucleoside/S-methyl-5'-thioadenosine phosphorylase / adenosine deaminase: pgeF.
3) Guanine <=> Xanthine. Reaction R01676.
4) Xanthine <=> Urate. Reaction R02103 or R02107.

[GDP-Man biosynthesis, Fru-6P => GDP-Man (module M01000, partly present)]
1) D-Fructose 6-phosphate <=> D-Mannose 6-phosphate. D-Mannose 6-phosphate <=> D-Fructose 6-phosphate (R00772, EC 5.3.1.8). Catalysed by mannose-6-phosphate isomerase: manA (PIG85_03625).
2) D-Mannose 6-phosphate <=> D-Mannose 1-phosphate (R01818, EC 5.4.2.8). Catalysed by phosphomannomutase: PIG85_09990.
3) D-Mannose 1-phosphate <=> GDP-mannose. Reaction R00885.

[Further reactions]
- Acetyl-CoA <=> Malonyl-CoA. ATP + Acetyl-CoA + HCO3- <=> ADP + Orthophosphate + Malonyl-CoA (R00742, EC 6.4.1.2). Catalysed by acetyl-CoA/propionyl-CoA/long-chain acyl-CoA carboxylase, biotin carboxylase, biotin carboxyl carrier protein: PIG85_07475.
- Propanoyl-CoA <=> (S)-Methylmalonyl-CoA. ATP + Propanoyl-CoA + HCO3- <=> ADP + Orthophosphate + (S)-Methylmalonyl-CoA (R01859, EC 6.4.1.3). Catalysed by propionyl-CoA carboxylase beta subunit: PIG85_07470; acetyl-CoA/propionyl-CoA/long-chain acyl-CoA carboxylase, biotin carboxylase, biotin carboxyl carrier protein: PIG85_07475.
- Pyruvate <=> Phosphoenolpyruvate. ATP + Pyruvate + Orthophosphate <=> AMP + Phosphoenolpyruvate + Diphosphate (R00206, EC 2.7.9.1). Catalysed by pyruvate, orthophosphate dikinase: ppdK (PIG85_08595).
- 2-Oxoglutarate <=> L-Glutamate. L-Glutamate + NADP+ + H2O <=> 2-Oxoglutarate + Ammonia + NADPH + H+ (R00248, EC 1.4.1.3, 1.4.1.4). Catalysed by glutamate dehydrogenase (NAD(P)+): PIG85_04935; glutamate dehydrogenase (NADP+): gdhA (PIG85_01615).
- D-Erythrose 4-phosphate + Glycerone phosphate <=> Sedoheptulose 1,7-bisphosphate. Sedoheptulose 1,7-bisphosphate <=> Glycerone phosphate + D-Erythrose 4-phosphate (R01829, EC 4.1.2.13). Catalysed by fructose-bisphosphate aldolase, class II: fbaA, PIG85_02160.
